AGORA2 Prevotella amnii DNF00058, a genome-scale metabolic model of Prevotella amnii DNF00058: subsystems with one or two reactions
Reactions are grouped by the subsystem they have in other AGORA2 strains.

1. 4-Nitrophenyl phosphate phosphohydrolase, EC 3.1.3.1, 3.1.3.2, 3.1.3.41
   4-nitrophenyl phosphate(2-) + H2O → H+ + phosphate + 4-Hydroxynitrobenzene, p-Nitrophenol  (cytoplasm)
   Genes: HMPREF9302_RS01400
Subsystem: Aminobenzoate degradation

1. arabinose-5-phosphate isomerase, EC 5.3.1.13
   D-ribulose 5-phosphate(2-) ⇌ D-Arabinose 5-phosphate  (cytoplasm)
   Genes: HMPREF9302_RS07015
Subsystem: Pentose and glucuronate interconversions

1. 8-amino-7-oxononanoate synthase, EC 2.3.1.47
   L-alanine + H+ + Pimeloyl-CoA ⇌ 8-Amino-7-oxononanoate + CO2 + CoA  (cytoplasm)
   Genes: HMPREF9302_RS06345
Subsystem: Biotin metabolism

1. Aspartate 1-Decarboxylase, EC 4.1.1.11, 4.1.1.15
   L-aspartate + H+ → beta-alanine + CO2  (cytoplasm)
   Genes: HMPREF9302_RS03085
Subsystem: Beta-alanine metabolism

1. Butyrate kinase, reversible, EC 2.7.2.7
   ATP + Butyrate ⇌ ADP + Butanoyl phosphate  (cytoplasm)
   Genes: HMPREF9302_RS08290
2. Phosphate butyryltransferase (EC 2.3.1.19)
   Butanoyl-CoA + phosphate ⇌ Butanoyl phosphate + CoA  (cytoplasm)
   Genes: HMPREF9302_RS08285
Subsystem: Butanoate metabolism

1. diaminopimelate decarboxylase, EC 4.1.1.20
   meso-2,6-Diaminoheptanedioate + H+ → CO2 + L-lysine  (cytoplasm)
   Genes: HMPREF9302_RS04950
2. L-2-Amino-6-oxopimelate conversion to 2,3,4,5-Tetrahydrodipicolinate (spontaneous)
   L-2-Amino-6-oxopimelate → H2O + H+ + 2,3,4,5-Tetrahydrodipicolinate  (cytoplasm)
Subsystem: Lysine metabolism

1. Glucose-1-Phosphate Thymidylyltransferase, EC 2.7.7.24
   dTTP + D-Glucose 1-phosphate + H+ → dTDP-glucose(2-) + Diphosphate  (cytoplasm)
   Genes: HMPREF9302_RS04875
2. DTDPglucose 4, 6-Dehydratase, EC 4.2.1.46
   dTDP-glucose(2-) → dTDP-4-dehydro-6-deoxy-alpha-D-glucose(2-) + H2O  (cytoplasm)
   Genes: HMPREF9302_RS01285 or HMPREF9302_RS04505
Subsystem: Nucleotide sugar metabolism

1. L-Glutamate 5-Semialdehyde Dehydratase (Spontaneous)
   L-Glutamate 5-semialdehyde → 1-Pyrroline-5-carboxylate + H2O + H+  (cytoplasm)
Subsystem: Urea cycle

1. Glutamyl-tRNA synthetase, EC 6.1.1.17
   ATP + L-glutamate + tRNA (Glu) → AMP + L-Glutamyl-tRNA(Glu) + Diphosphate  (cytoplasm)
   Genes: HMPREF9302_RS04095
Subsystem: tRNA Charging

1. GTP Cyclohydrolase I, EC 3.5.4.16
   GTP + H2O → 7,8-dihydroneopterin 3-triphosphate(4-) + Formate + H+  (cytoplasm)
   Genes: HMPREF9302_RS03035
Subsystem: Tetrahydrobiopterin metabolism

1. Carboxylic Acid Dissociation, EC 4.2.1.1
   CO2 + H2O ⇌ H+ + Bicarbonate  (cytoplasm)
Subsystem: Miscellaneous

1. Histidinol-phosphate aminotransferase (EC 2.6.1.9)
   2-Oxoglutarate + L-Histidinol phosphate ⇌ L-glutamate + 3-(Imidazol-4-yl)-2-oxopropyl phosphate  (cytoplasm)
   Genes: unknown gene and HMPREF9302_RS06455
Subsystem: Histidine metabolism

1. Oxaloacetate Decarboxylase, EC 1.1.1.38, 1.1.1.40, 4.1.1.-, 4.1.1.3
   H+ + Oxaloacetate → CO2 + Pyruvate  (cytoplasm)
   Genes: HMPREF9302_RS02825
2. ATP:(R)-Glycerate 3-Phosphotransferase Ec:2.7.1.31
   ATP + D-glycerate → 3-Phospho-D-glycerate + ADP + H+  (cytoplasm)
   Genes: HMPREF9302_RS07075
Subsystem: Unassigned

1. Phosphoglycolate Phosphatase, EC 3.1.3.18
   2-phosphonatoglycolate(3-) + H2O → glycolate + phosphate  (cytoplasm)
   Genes: HMPREF9302_RS09320
Subsystem: Glyoxylate and dicarboxylate metabolism

1. Inorganic Diphosphatase, EC 3.6.1.1
   H2O + Diphosphate → H+ + 2 phosphate  (cytoplasm)
2. Inorganic Triphosphatase, EC 3.6.1.25
   H2O + triphosphate(5-) → H+ + phosphate + Diphosphate  (cytoplasm)
Subsystem: Oxidative phosphorylation

1. protoporphyrin hydrolase, EC 1.3.3.4
   3 O2 + 2 Protoporphyrinogen IX → 6 H2O + 2 Protoporphyrin  (cytoplasm)
   Genes: HMPREF9302_RS00445
Subsystem: Heme synthesis

1. NADPH protein-disulfide oxidoreductase
   NADP+ + Protein dithiol ⇌ H+ + NADPH + Protein disulfide  (cytoplasm)
   Genes: HMPREF9302_RS02965
2. Peptide-methionine thioredoxin-disulfide S-oxidoreductase
   H2O + Peptide-L-methionine + Oxidized thioredoxin ⇌ Peptide-L-methionine (R)-S-oxide + Reduced thioredoxin  (cytoplasm)
   Genes: HMPREF9302_RS01660
Subsystem: Others

1. hydrogen peroxide reductase (thioredoxin), EC 1.11.1.7
   Hydrogen peroxide + Reduced thioredoxin → 2 H2O + Oxidized thioredoxin  (cytoplasm)
   Genes: HMPREF9302_RS02385
Subsystem: ROS detoxification

1. Thioredoxin reductase (EC 1.8.1.9)
   H+ + NADPH + Oxidized thioredoxin ⇌ NADP+ + Reduced thioredoxin  (cytoplasm)
   Genes: HMPREF9302_RS01655
Subsystem: Sulfur metabolism

1. Tyrosine Transaminase, EC 2.6.1.1, 2.6.1.5, 2.6.1.57, 2.6.1.9
   2-Oxoglutarate + L-tyrosine ⇌ 3-(4-hydroxyphenyl)pyruvate + L-glutamate  (cytoplasm)
   Genes: HMPREF9302_RS02465 or HMPREF9302_RS04890 or (unknown gene and HMPREF9302_RS06455)
Subsystem: Tyrosine metabolism